Cardiolipin Biosynthesis CL(18:2(9Z,12Z)/22:5(7Z,10Z,13Z,16Z,19Z)/22:5(4Z,7Z,10Z,13Z,16Z)/16:1(9Z)) (SMP0079714, PW080730)

Organism: Bos taurus
Category: Metabolic

Description:
Cardiolipin (CL) is an important component of the inner mitochondrial membrane where it constitutes about 20% of the total lipid composition. It is essential for the optimal function of numerous enzymes that are involved in mitochondrial energy metabolism. (Wikipedia) Cardiolipin biosynthesis occurs mainly in the mitochondria, but there also exists an alternative synthesis route for CDP-diacylglycerol that takes place in the endoplasmic reticulum. This second route may supplement this pathway. All membrane-localized enzymes are coloured dark green in the image. First, dihydroxyacetone phosphate (or glycerone phosphate) from glycolysis is used by the cytosolic enzyme glycerol-3-phosphate dehydrogenase [NAD(+)] to synthesize sn-glycerol 3-phosphate. Second, the mitochondrial outer membrane enzyme glycerol-3-phosphate acyltransferase esterifies an acyl-group to the sn-1 position of sn-glycerol 3-phosphate to form 1-acyl-sn-glycerol 3-phosphate (lysophosphatidic acid or LPA). Third, the enzyme 1-acyl-sn-glycerol-3-phosphate acyltransferase converts LPA into phosphatidic acid (PA or 1,2-diacyl-sn-glycerol 3-phosphate) by esterifying an acyl-group to the sn-2 position of the glycerol backbone. PA is then transferred to the inner mitochondrial membrane to continue cardiolipin synthesis. Fourth, magnesium-dependent phosphatidate cytidylyltransferase catalyzes the conversion of PA into CDP-diacylglycerol. Fifth, CDP-diacylglycerol--glycerol-3-phosphate 3-phosphatidyltransferase synthesizes phosphatidylglycerophosphate (PGP). Sixth, phosphatidylglycerophosphatase and protein-tyrosine phosphatase dephosphorylates PGP to form phosphatidylglycerol (PG). Last, cardiolipin synthase catalyzes the synthesis of cardiolipin by transferring a phosphatidyl group from a second CDP-diacylglycerol to PG. It requires a divalent metal cation cofactor.

Proteins:
Glycerol-3-phosphate dehydrogenase [NAD(+)], cytoplasmic (GPD1, Q5EA88); Phosphatidate cytidylyltransferase 2 (CDS2, A0JNC1); Dihydroxyacetone phosphate acyltransferase (GNPAT, A4IF87); CDP-diacylglycerol--glycerol-3-phosphate 3-phosphatidyltransferase, mitochondrial (PGS1, Q2KJ28); CRLS1 protein (CRLS1, A5PJS7); Protein tyrosine phosphatase, mitochondrial 1 (PTPMT1, Q2NKZ7); 1-acyl-sn-glycerol-3-phosphate acyltransferase delta (AGPAT4, Q5E9R2)

Metabolites:
CDP-DG(18:2(9Z,12Z)/22:5(7Z,10Z,13Z,16Z,19Z)); CDP-DG(22:5(4Z,7Z,10Z,13Z,16Z)/16:1(9Z)); CL(18:2(9Z,12Z)/22:5(7Z,10Z,13Z,16Z,19Z)/22:5(4Z,7Z,10Z,13Z,16Z)/16:1(9Z)); Clupanodonoyl-CoA; Coenzyme A; Cytidine monophosphate; Cytidine triphosphate; Dihydroxyacetone phosphate; Glycerol 3-phosphate; Hydrogen Ion; LPA(18:2(9Z,12Z)/0:0); Linoleoyl-CoA; NAD; NADH; PA(18:2(9Z,12Z)/22:5(7Z,10Z,13Z,16Z,19Z)); PG(18:2(9Z,12Z)/22:5(7Z,10Z,13Z,16Z,19Z)); PGP(18:2(9Z,12Z)/22:5(7Z,10Z,13Z,16Z,19Z)); Phosphate; Pyrophosphate; Water

Reactions:
1. NADH + Dihydroxyacetone phosphate + Hydrogen Ion => NAD + Glycerol 3-phosphate; enzyme: Glycerol-3-phosphate dehydrogenase [NAD(+)], cytoplasmic (GPD1)
2. Linoleoyl-CoA + Glycerol 3-phosphate => Coenzyme A + LPA(18:2(9Z,12Z)/0:0); enzyme: Dihydroxyacetone phosphate acyltransferase (GNPAT)
3. Clupanodonoyl-CoA + LPA(18:2(9Z,12Z)/0:0) => Coenzyme A + PA(18:2(9Z,12Z)/22:5(7Z,10Z,13Z,16Z,19Z)); enzyme: 1-acyl-sn-glycerol-3-phosphate acyltransferase delta (AGPAT4)
4. Transport: PA(18:2(9Z,12Z)/22:5(7Z,10Z,13Z,16Z,19Z)) [Mitochondrial Outer Membrane] => PA(18:2(9Z,12Z)/22:5(7Z,10Z,13Z,16Z,19Z)) [Mitochondrial Inner Membrane]
5. PA(18:2(9Z,12Z)/22:5(7Z,10Z,13Z,16Z,19Z)) + Cytidine triphosphate => CDP-DG(18:2(9Z,12Z)/22:5(7Z,10Z,13Z,16Z,19Z)) + Pyrophosphate; enzyme: Phosphatidate cytidylyltransferase 2 (CDS2); EC 2.7.7.41
6. CDP-DG(18:2(9Z,12Z)/22:5(7Z,10Z,13Z,16Z,19Z)) + Glycerol 3-phosphate => Cytidine monophosphate + PGP(18:2(9Z,12Z)/22:5(7Z,10Z,13Z,16Z,19Z)); enzyme: CDP-diacylglycerol--glycerol-3-phosphate 3-phosphatidyltransferase, mitochondrial (PGS1); EC 2.7.8.5
7. Water + PGP(18:2(9Z,12Z)/22:5(7Z,10Z,13Z,16Z,19Z)) => PG(18:2(9Z,12Z)/22:5(7Z,10Z,13Z,16Z,19Z)) + Phosphate; enzyme: Protein tyrosine phosphatase, mitochondrial 1 (PTPMT1)
8. CDP-DG(22:5(4Z,7Z,10Z,13Z,16Z)/16:1(9Z)) + PG(18:2(9Z,12Z)/22:5(7Z,10Z,13Z,16Z,19Z)) => Cytidine monophosphate + CL(18:2(9Z,12Z)/22:5(7Z,10Z,13Z,16Z,19Z)/22:5(4Z,7Z,10Z,13Z,16Z)/16:1(9Z)); enzyme: CRLS1 protein (CRLS1)

Linked pathways:
Glycolysis via Dihydroxyacetone phosphate